# Toluene degradation - Sphingopyxis sp. MG
KEGG pathway spho00623
Organism: Sphingopyxis sp. MG (Prokaryotes > Bacteria > Alphaproteobacteria > Sphingopyxis)
Genes are placed on KEGG's reference pathway by orthology. The organism may not use every step.
Class: Metabolism > Xenobiotics biodegradation and metabolism

[Reactions]
  Benzyl alcohol => Benzaldehyde. Benzyl alcohol + NAD+ <=> Benzaldehyde + NADH + H+ (R01763, EC 1.1.1.90). Catalysed by aryl-alcohol dehydrogenase: C3E99_02415.
  3-Chloro-2-methyldienelactone => 3-Chloro-2-methylmaleylacetate. 3-Chloro-2-methyldienelactone + H2O <=> 3-Chloro-2-methylmaleylacetate (R09220, EC 3.1.1.45). Catalysed by carboxymethylenebutenolidase: C3E99_17785.
  2-Chloro-5-methyl-cis-dienelactone => 2-Chloro-5-methylmaleylacetate. 2-Chloro-5-methyl-cis-dienelactone + H2O <=> 2-Chloro-5-methylmaleylacetate (R09222, EC 3.1.1.45). Catalysed by carboxymethylenebutenolidase: C3E99_17785.
  2-Chloro-5-methylmaleylacetate => 5-Methylmaleylacetate. 2-Chloro-5-methylmaleylacetate + NADH + H+ <=> 5-Methylmaleylacetate + NAD+ + Hydrochloric acid (R09223, EC 1.3.1.32). Catalysed by maleylacetate reductase: C3E99_11170, C3E99_15570.
  5-Methylmaleylacetate => 2-Methyl-3-oxoadipate. 5-Methylmaleylacetate + NADH + H+ <=> 2-Methyl-3-oxoadipate + NAD+ (R09224, EC 1.3.1.32). Catalysed by maleylacetate reductase: C3E99_11170, C3E99_15570.
